Cell Envelope Biosynthesis, Cellulose Metabolism in an organism or community that the file does not name
Subsystem of SRR9220240.asm1 (Gibbons-Lab/2021_microbiome_course_data), a genome-scale metabolic model of an organism or community that the file does not name. It holds 3 reactions and 5 genes.
The model file names no subsystems; reactions are grouped by the subsystem or pathway that their identifiers have in BiGG, VMH, KEGG or MetaCyc, so a group may be only a fragment of its pathway.

- H2O [cytosol] + 4 UDPglucose [cytosol] -> Cellulose (n=4 repeating units) [periplasm] + 4 H+ [cytosol] + 4 UDP [cytosol]. Cellulose synthase  UDP forming, encoded by k141_409_161 and k141_409_162 and k141_409_164.
- Cellulose (n=4 repeating units) + H2O -> 2 Cellobiose in the periplasm. Endo 1 4 D glucanase cellolose, encoded by k141_409_163.
- Cellobiose + H2O -> 2 D-Glucose in the periplasm. Beta glucosidase  periplasmic, encoded by k141_1087_118.

Genes: k141_1087_118, k141_409_163, k141_409_161, k141_409_162, k141_409_164